Path2Models BMID000000141414: Citrate cycle (TCA cycle)
Organism: Legionella pneumophila serogroup 1 (strain 2300/99 Alcoy)
26 reactions and 35 genes.
The model assigns no subsystems; reactions are grouped by the KEGG pathway of their KEGG reaction, so a group may be only a fragment of its pathway. Arrows are two-way because the pipeline did not curate directions.

1. oxalosuccinate carboxy-lyase (2-oxoglutarate-forming) (MNXR5404_i), EC 1.1.1.41, 1.1.1.42, 4.1.1.-
   H(+) + oxalatosuccinate(3-) <-> CO(2) + 2-oxoglutarate  (intracellular)
   Genes: lpa_01245 or MetaCyc_GHRR_2877_MONOMER or MetaCyc_GHRR_919_MONOMER

2. 2-oxoglutarate:ferredoxin oxidoreductase (decarboxylating) (MNXR3972_i), EC 1.2.7.3
   2 H(+) + CO(2) + 2 reduced ferredoxin + succinyl-CoA(5-) <-> CoA + 2 oxidized ferredoxin + 2-oxoglutarate  (intracellular)
   Genes: lpa_01426 or lpa_01427 or lpa_00850 or lpa_00851 or lpa_02193

3. R00621 (MNXR59171_i), EC 1.2.4.2
   2 H(+) + 2-oxoglutarate + Thiamine diphosphate <-> CO(2) + 3-Carboxy-1-hydroxypropyl-ThPP  (intracellular)
   Genes: lpa_00850 or lpa_00851 or lpa_01426 or lpa_01427 or lpa_02193

4. R03316 (MNXR59473_i), EC 1.2.4.2
   [Dihydrolipoyllysine-residue succinyltransferase] S-succinyldihydrolipoyllysine + Thiamine diphosphate <-> 3-Carboxy-1-hydroxypropyl-ThPP + Enzyme N6-(lipoyl)lysine  (intracellular)
   Genes: lpa_00850 or lpa_00851 or lpa_01426 or lpa_01427 or lpa_02193

5. R03270 (MNXR59470_i), EC 1.2.4.1
   H(+) + [Dihydrolipoyllysine-residue acetyltransferase] S-acetyldihydrolipoyllysine + Thiamine diphosphate <-> 2-Hydroxyethyl-ThPP + Enzyme N6-(lipoyl)lysine  (intracellular)
   Genes: lpa_02196 or lpa_02261 or lpa_02262 or lpa_02193 or lpa_02195 or lpa_02263

6. pyruvate:thiamin diphosphate acetaldehydetransferase (decarboxylating) (MNXR59103_i), EC 1.2.4.1, 2.2.1.6, 4.1.1.1
   H(+) + H(+) + pyruvate + Thiamine diphosphate <-> CO(2) + 2-Hydroxyethyl-ThPP  (intracellular)
   Genes: lpa_02196 or lpa_02261 or lpa_02262 or lpa_02193 or lpa_02195 or lpa_02263 or MetaCyc_GHRR_1613_MONOMER or MetaCyc_GHRR_1667_MONOMER or MetaCyc_GHRR_1668_MONOMER

7. pyruvate:ferredoxin 2-oxidoreductase (CoA-acetylating) (MNXR56605_i), EC 1.2.7.-, 1.2.7.1
   H(+) + CO(2) + reduced ferredoxin + acetyl-CoA(4-) <-> CoA + oxidized ferredoxin + pyruvate  (intracellular)
   Genes: lpa_02193 or lpa_02195 or lpa_02196 or lpa_02261 or lpa_02262 or lpa_02263

8. Pyruvate:carbon-dioxide ligase (ADP-forming) (MNXR4112_i), EC 6.4.1.1
   pyruvate + ATP + bicarbonate <-> H(+) + oxaloacetate + ADP + phosphate  (intracellular)
   Genes: lpa_00712 or lpa_03896

9. acetyl-CoA:oxaloacetate C-acetyltransferase (thioester-hydrolysing) (MNXR1298_i), EC 2.3.3.1, 2.3.3.3, 4.1.3.7
   H2O + acetyl-CoA(4-) + oxaloacetate <-> H(+) + CoA + citrate  (intracellular)
   Genes: lpa_02078 or MetaCyc_GHRR_1522_MONOMER

10. citrate hydro-lyase (cis-aconitate-forming) (MNXR443_i), EC 4.2.1.3, 4.2.1.4
   H2O + cis-aconitate(3-) <-> citrate  (intracellular)
   Genes: lpa_02440 or MetaCyc_GHRR_1801_MONOMER

11. acetyl-CoA:oxaloacetate C-acetyltransferase [(pro-S)-carboxymethyl-forming, ADP-phosphorylating] (MNXR389_i), EC 2.3.3.8, 4.1.3.6
   CoA + citrate + ATP <-> acetyl-CoA(4-) + oxaloacetate + ADP + phosphate  (intracellular)
   Genes: lpa_02078

12. acetyl-CoA:enzyme N6-(dihydrolipoyl)lysine S-acetyltransferase (MNXR15075_i), EC 2.3.1.12
   dihydrolipoylprotein + acetyl-CoA(4-) <-> CoA + [Dihydrolipoyllysine-residue acetyltransferase] S-acetyldihydrolipoyllysine  (intracellular)
   Genes: lpa_02195 or lpa_02263 or lpa_02193 or lpa_02196 or lpa_02261 or lpa_02262

13. (S)-malate:NAD+ oxidoreductase (MNXR3464_i), EC 1.1.1.299, 1.1.1.37, 1.1.1.38
   H(+) + NADH(2-) + oxaloacetate <-> NAD(+) + (S)-malate  (intracellular)
   Genes: lpa_03369 or MetaCyc_GHRR_2490_MONOMER

14. (S)-malate hydro-lyase (fumarate-forming) (MNXR2338_i), EC 4.2.1.2
   H2O + fumarate(2-) <-> (S)-malate  (intracellular)
   Genes: lpa_04294 or MetaCyc_GHRR_3163_MONOMER

15. enzyme N6-(dihydrolipoyl)lysine:NAD+ oxidoreductase (MNXR60456_i), EC 1.8.1.4
   H(+) + NADH(2-) + Enzyme N6-(lipoyl)lysine <-> dihydrolipoylprotein + NAD(+)  (intracellular)
   Genes: lpa_02193 or lpa_00850 or lpa_00851 or lpa_01426 or lpa_01427 or lpa_03775 or lpa_02195 or lpa_02196 or lpa_02261 or lpa_02262 or lpa_02263

16. succinyl-CoA:enzyme N6-(dihydrolipoyl)lysine S-succinyltransferase (MNXR15076_i), EC 2.3.1.61
   dihydrolipoylprotein + succinyl-CoA(5-) <-> CoA + [Dihydrolipoyllysine-residue succinyltransferase] S-succinyldihydrolipoyllysine  (intracellular)
   Genes: lpa_00851 or lpa_00850 or lpa_01426 or lpa_01427 or lpa_02193

17. Isocitrate:NAD+ oxidoreductase (decarboxylating) (MNXR31728_i), EC 1.1.1.286, 1.1.1.41
   NAD(+) + isocitrate(3-) <-> NADH(2-) + CO(2) + 2-oxoglutarate  (intracellular)
   Genes: lpa_01245

18. ATP:oxaloacetate carboxy-lyase (transphosphorylating;phosphoenolpyruvate-forming) (MNXR4383_i), EC 4.1.1.49
   CO(2) + ADP + phosphoenolpyruvate <-> ATP + oxaloacetate  (intracellular)
   Genes: lpa_02324 or MetaCyc_GHRR_1719_MONOMER

19. GTP:oxaloacetate carboxy-lyase (adding GTP;phosphoenolpyruvate-forming) (MNXR55831_i), EC 4.1.1.32
   H(+) + oxaloacetate + GTP <-> CO(2) + GDP(2-) + phosphoenolpyruvate  (intracellular)
   Genes: lpa_02324 or MetaCyc_GHRR_1719_MONOMER

20. ITP:oxaloacetate carboxy-lyase (adding ITP; phosphoenolpyruvate-forming) (MNXR57656_i), EC 4.1.1.32, 4.1.1.49
   H(+) + CO(2) + phosphoenolpyruvate + IDP <-> ITP(3-) + oxaloacetate  (intracellular)
   Genes: lpa_02324

21. Succinate:CoA ligase (IDP-forming) (MNXR59181_i), EC 6.2.1.4
   H(+) + phosphate + IDP + succinyl-CoA(5-) <-> CoA + succinate(2-) + ITP(3-)  (intracellular)
   Genes: lpa_00852 or lpa_00853

22. Succinate:CoA ligase (ADP-forming) (MNXR4958_i), EC 6.2.1.4, 6.2.1.5
   ADP + phosphate + succinyl-CoA(5-) <-> CoA + succinate(2-) + ATP  (intracellular)
   Genes: lpa_00852 or lpa_00853

23. Succinate:CoA ligase (GDP-forming) (MNXR55927_i), EC 6.2.1.4
   H(+) + CoA + succinate(2-) + GTP <-> GDP(2-) + phosphate + succinyl-CoA(5-)  (intracellular)
   Genes: lpa_00852 or lpa_00853

24. Succinate:ubiquinone oxidoreductase (MNXR35686_i), EC 1.3.5.1
   succinate(2-) + Ubiquinone <-> Ubiquinol + fumarate(2-)  (intracellular)
   Genes: lpa_00845 or lpa_00846 or lpa_00848 or lpa_00849

25. Isocitrate:NADP+ oxidoreductase (MNXR35657_i), EC 1.1.1.42
   H(+) + oxalatosuccinate(3-) + NADPH <-> NADP(+) + isocitrate(3-)  (intracellular)
   Genes: lpa_01245

26. isocitrate hydro-lyase (cis-aconitate-forming) (MNXR30609_i), EC 4.2.1.3
   H2O + cis-aconitate(3-) <-> isocitrate(3-)  (intracellular)
   Genes: lpa_02440